Path2Models BMID000000142570: Biosynthesis of unsaturated fatty acids
Organism: Pseudomonas putida (strain DOT-T1E)
9 reactions and 17 genes.
The model assigns no subsystems; reactions are grouped by the KEGG pathway of their KEGG reaction, so a group may be only a fragment of its pathway. Arrows are two-way because the pipeline did not curate directions.

- H2O + (2E)-Octadecenoyl-[acp] <=> 3-Hydroxyoctadecanoyl-[acp] in the intracellular. R07764 (EC 4.2.1.134), encoded by T1E_4953. KEGG R07764.
- H(+) + 3-Oxostearoyl-[acp] + NADPH <=> 3-Hydroxyoctadecanoyl-[acp] + NADP(+) in the intracellular. R07763 (EC 1.1.1.100), encoded by T1E_0936 or T1E_1293 or T1E_2038 or T1E_2039 or T1E_2289 or T1E_3372 or T1E_3752 or T1E_5441. KEGG R07763.
- H(+) + 3-oxooctadecanoyl-CoA(4-) + NADPH <=> 3-hydroxyoctadecanoyl-CoA(4-) + NADP(+) in the intracellular. R07759 (EC 1.1.1.-, 1.1.1.211, 1.1.1.330), encoded by T1E_0936 or T1E_1293 or T1E_2038 or T1E_2039 or T1E_2289 or T1E_3372 or T1E_3752 or T1E_5441. KEGG R07759.
- CO(2) + 3-Oxostearoyl-[acp] + holo-[acyl-carrier protein] <=> carboxyacetyl-[acyl-carrier protein] + palmitoyl-[acyl-carrier protein] in the intracellular. R07762 (EC 2.3.1.179, 2.3.1.199, 2.3.1.41), encoded by T1E_1295 or T1E_2383. KEGG R07762.
- H2O + (2E,6Z,9Z,12Z,15Z,18Z)-Tetracosahexa-2,6,9,12,15,18-enoyl-CoA <=> (6Z,9Z,12Z,15Z,18Z)-3-Hydroxytetracosapenta-6,9,12,15,18-enoyl-CoA in the intracellular. R07951 (EC 4.2.1.-), encoded by T1E_0604. KEGG R07951.
- H2O + palmitoyl-CoA <=> H(+) + palmitate + CoA in the intracellular. Palmitoyl-CoA hydrolase (EC 3.1.2.2, 3.1.2.22), encoded by T1E_3983 or T1E_0692 or T1E_5364 or T1E_3093 or T1E_3094. KEGG R01274.
- H2O + stearoyl-CoA(4-) <=> H(+) + CoA + stearate in the intracellular. Stearoyl-CoA hydrolase (EC 3.1.2.2, 3.1.2.20), encoded by T1E_0692 or T1E_5364. KEGG R08174.
- H2O + oleoyl-CoA(4-) <=> H(+) + CoA + oleate in the intracellular. Oleoyl-CoA hydrolase (EC 3.1.2.-, 3.1.2.2, 3.1.2.20), encoded by T1E_0692 or T1E_5364. KEGG R08176.
- H2O + (2E,6Z,9Z,12Z,15Z,18Z,21Z)-Tetracosahepta-2,6,9,12,15,18,21-enoyl- CoA <=> (6Z,9Z,12Z,15Z,18Z,21Z)-3-Hydroxytetracosahexa-6,9,12,15,18,21- enoyl-CoA in the intracellular. R07935 (EC 4.2.1.-, 4.2.1.74), encoded by T1E_0604. KEGG R07935.